De Novo Triacylglycerol Biosynthesis TG(20:3(8Z,11Z,14Z)/22:4(7Z,10Z,13Z,16Z)/24:1(15Z)) (SMP0068024, PW069034)

Organism: Mus musculus
Category: Metabolite Pathway / Metabolic

Summary:
A triglyceride (TG, triacylglycerol, TAG, or triacylglyceride) is an ester derived from glycerol and three fatty acids. Triglycerides are the main constituents of body fat in humans and other animals, as well as vegetable fat. They are also present in the blood to enable the bidirectional transference of adipose fat and blood glucose from the liver, and are a major component of human skin oils (Wikipedia). De novo biosynthesis of triglycerides is also known as the phosphatidic acid pathway, and it is mainly associated with the liver and adipose tissue. All membrane-localized enzymes are coloured dark green in the image. First, dihydroxyacetone phosphate (or glycerone phosphate) from glycolysis is used by the cytosolic enzyme glycerol-3-phosphate dehydrogenase [NAD(+)] to synthesize sn-glycerol 3-phosphate. Second, the mitochondrial outer membrane enzyme glycerol-3-phosphate acyltransferase esterifies an acyl-group to the sn-1 position of sn-glycerol 3-phosphate to form 1-acyl-sn-glycerol 3-phosphate (lysophosphatidic acid or LPA). The next three steps are localized to the endoplasmic reticulum membrane. The enzyme 1-acyl-sn-glycerol-3-phosphate acyltransferase converts LPA into phosphatidic acid (1,2-diacyl-sn-glycerol 3-phosphate) by esterifying an acyl-group to the sn-2 position of the glycerol backbone. Next, magnesium-dependent phosphatidate phosphatase catalyzes the conversion of phosphatidic acid into diacylglycerol. Last, the enzyme diacylglycerol O-acyltransferase synthesizes triacylglycerol from diacylglycerol and a fatty acyl-CoA.

Reactions and transport:
1. NADH + Dihydroxyacetone phosphate + Hydrogen Ion => NAD + Glycerol 3-phosphate; catalyst: Glycerol-3-phosphate dehydrogenase [NAD(+)], cytoplasmic (Gpd1)
2. Dihomo-gamma-Linolenoyl-CoA + Glycerol 3-phosphate => Coenzyme A + LPA(20:3(8Z,11Z,14Z)/0:0); catalyst: Glycerol-3-phosphate acyltransferase 1, mitochondrial (Gpam)
3. Transport: LPA(20:3(8Z,11Z,14Z)/0:0) [Mitochondrial Outer Membrane] => LPA(20:3(8Z,11Z,14Z)/0:0) [Endoplasmic Reticulum Membrane]
4. LPA(20:3(8Z,11Z,14Z)/0:0) + Adrenoyl-CoA => Coenzyme A + PA(20:3(8Z,11Z,14Z)/22:4(7Z,10Z,13Z,16Z)); catalyst: 1-acyl-sn-glycerol-3-phosphate acyltransferase beta (Agpat2)
5. Water + PA(20:3(8Z,11Z,14Z)/22:4(7Z,10Z,13Z,16Z)) => DG(20:3(8Z,11Z,14Z)/22:4(7Z,10Z,13Z,16Z)/0:0) + Phosphate; catalyst: Phosphatidate phosphatase LPIN1 (Lpin1)
6. Nervonoyl-CoA + DG(20:3(8Z,11Z,14Z)/22:4(7Z,10Z,13Z,16Z)/0:0) => Coenzyme A + TG(20:3(8Z,11Z,14Z)/22:4(7Z,10Z,13Z,16Z)/24:1(15Z)); catalyst: Diacylglycerol O-acyltransferase 1 (Dgat1)

Linked pathways:
Glycolysis via Dihydroxyacetone phosphate

Proteins:
Diacylglycerol O-acyltransferase 1 (Dgat1, Q9Z2A7); Glycerol-3-phosphate acyltransferase 1, mitochondrial (Gpam, Q61586); Phosphatidate phosphatase LPIN1 (Lpin1, Q91ZP3); 1-acyl-sn-glycerol-3-phosphate acyltransferase beta (Agpat2, Q8K3K7); Glycerol-3-phosphate dehydrogenase [NAD(+)], cytoplasmic (Gpd1, P13707)

Metabolites:
Adrenoyl-CoA; Coenzyme A; DG(20:3(8Z,11Z,14Z)/22:4(7Z,10Z,13Z,16Z)/0:0); Dihomo-gamma-Linolenoyl-CoA; Dihydroxyacetone phosphate; Glycerol 3-phosphate; Hydrogen Ion; LPA(20:3(8Z,11Z,14Z)/0:0); NAD; NADH; Nervonoyl-CoA; PA(20:3(8Z,11Z,14Z)/22:4(7Z,10Z,13Z,16Z)); Phosphate; TG(20:3(8Z,11Z,14Z)/22:4(7Z,10Z,13Z,16Z)/24:1(15Z)); Water

References:
PMID 8944226, PMID 3027100, PMID 3755721, PMID 3015943, PMID 11792863, PMID 11138012, PMID 16141072